One subsystem of output (mishakula-group/BioEMMA_article), a genome-scale metabolic model of an organism or community that the file does not name: 3 reactions and 8 genes.

- H+ + NADH + Maleylacetate → NAD + 3-Oxoadipate in the cytosol. 3-oxoadipate:NAD+ oxidoreductase (EC 1.3.1.32), encoded by BJKHBEAE_00715 or BJKHBEAE_02900 or BJKHBEAE_02964 or BJKHBEAE_03328 or BJKHBEAE_03393 or BJKHBEAE_03969 or BJKHBEAE_04001 or BJKHBEAE_04169.
- H+ + NADPH + Maleylacetate → NADP + 3-Oxoadipate in the cytosol. 3-oxoadipate:NADP+ oxidoreductase (EC 1.3.1.32), encoded by BJKHBEAE_00715 or BJKHBEAE_02900 or BJKHBEAE_02964 or BJKHBEAE_03328 or BJKHBEAE_03393 or BJKHBEAE_03969 or BJKHBEAE_04001 or BJKHBEAE_04169.
- H+ + NADH + 5-Methylmaleylacetate → NAD + 2-Methyl-3-oxoadipate in the cytosol. maleylacetate reductase (EC 1.3.1.32), encoded by BJKHBEAE_00715 or BJKHBEAE_02900 or BJKHBEAE_02964 or BJKHBEAE_03328 or BJKHBEAE_03393 or BJKHBEAE_03969 or BJKHBEAE_04001 or BJKHBEAE_04169.

Genes: BJKHBEAE_00715, BJKHBEAE_02900, BJKHBEAE_02964, BJKHBEAE_03328, BJKHBEAE_03393, BJKHBEAE_03969, BJKHBEAE_04001, BJKHBEAE_04169

Subsystem: 4-aminophenol degradation